Sphingolipid metabolism in Lactiplantibacillus plantarum
Subsystem of Lactobacillus plantarum strain Lp90 (Tjmoutinho/Lactobacillus), a genome-scale metabolic model of Lactiplantibacillus plantarum. It holds 5 reactions and 4 genes.
The model file names no subsystems; reactions are grouped by the subsystem or pathway that their identifiers have in BiGG, VMH, KEGG or MetaCyc, so a group may be only a fragment of its pathway.

reaction | equation | compartment | EC | gene rule | PMID
beta-D-Galactosyl-1,4-beta-D-glucosylceramide galactohydrolase | H2O + LacCer <=> Galactose + Glucocerebroside | cytosol | 3.2.1.23 | 1590_._142_._peg_._3066 | -
beta-D-Galactosyl-1,4-beta-D-glucosylceramide galactohydrolase | H2O + LacCer <=> beta D-Galactose + Glucocerebroside | cytosol | 3.2.1.23 | 1590_._142_._peg_._3066 | -
Sphingomyelin cholinephosphohydrolase | H2O + Sphingomyelin <=> H+ + Ceramide + Phosphocholine | cytosol | 3.1.4.12 | 1590_._142_._peg_._3005 | -
Acylneuraminyl hydrolase | Neu5Ac + Cerebroside <=> H2O + GM4 | cytosol | 3.2.1.18 | 1590_._142_._peg_._3198 | -
CDPcholine:sphingosine cholinephosphotransferase | CDPcholine + Sphingoid <=> CMP + H+ + Sphingosyl-phosphocholine | cytosol | 2.7.8.10 | 1590_._142_._peg_._1647 | -

Genes: 1590_._142_._peg_._3066, 1590_._142_._peg_._3005, 1590_._142_._peg_._3198, 1590_._142_._peg_._1647